Model Exported from COBRA Toolbox (sybirg/S12_gem): superpathway of 5-aminoimidazole ribonucleotide biosynthesis
Organism: an organism or community that the file does not name
5 reactions and 5 genes.

1. phosphoribosylaminemdashglycine ligase;phosphoribosylglycinamidine synthetase;phosphoribosylglycinamide ligase
   5-phospho-beta-D-ribosylamine + ATP + glycine -> N1-(5-phospho-beta-D-ribosyl)glycinamide + ADP + H+ + phosphate  (unknownCompartment1)
   Genes: RPPX_RS12620

2. phosphoribosylglycinamide formyltransferase
   N1-(5-phospho-beta-D-ribosyl)glycinamide + ATP + formate -> N2-formyl-N1-(5-phospho-beta-D-ribosyl)glycinamide + ADP + H+ + phosphate  (unknownCompartment1)
   Genes: RPPX_RS14995

3. phosphoribosylformylglycinamidine synthase;phosphoribosylformylglycinamide synthetase;phosphoribosylformylglycinamidine synthetase
   N2-formyl-N1-(5-phospho-beta-D-ribosyl)glycinamide + ATP + L-glutamine + H2O -> 2-(formamido)-N1-(5-phospho-beta-D-ribosyl)acetamidine + ADP + L-glutamate + H+ + phosphate  (unknownCompartment1)
   Genes: RPPX_RS03940

4. phosphoribosylformylglycinamidine cyclo-ligase;phosphoribosylformylglycinamide cyclo-ligase;phosphoribosylaminoimidazole synthetase
   2-(formamido)-N1-(5-phospho-beta-D-ribosyl)acetamidine + ATP -> 5-amino-1-(5-phospho-beta-D-ribosyl)imidazole + ADP + H+ + phosphate  (unknownCompartment1)
   Genes: RPPX_RS15770

5. amidophosphoribosyltransferase;phosphoribosylpyrophosphate amidotransferase
   5-phospho-beta-D-ribosylamine + L-glutamate + diphosphate <-> L-glutamine + 5-phospho-alpha-D-ribose 1-diphosphate + H2O  (unknownCompartment1)
   Genes: RPPX_RS17240

Genes: RPPX_RS12620, RPPX_RS14995, RPPX_RS03940, RPPX_RS15770, RPPX_RS17240